ec042 (PaulineGHG/aucomana): ethanol degradation II
Organism: an organism or community that the file does not name
3 reactions and 10 genes.

1. aldehyde-alcohol dehydrogenase [includes: alcohol dehydrogenase; acetaldehyde dehydrogenase [acetylating]]
   ethanol + NAD+ ⇌ acetaldehyde + NADH + H+  (cytosol)
   Genes: (EC042_1611) or (EC042_1294) or (EC042_3900) or (EC042_2652) or (EC042_0393) or (EC042_0638) or (EC042_3537) or (EC042_0361)

2. Acetaldehyde:NAD+ oxidoreductase
   acetaldehyde + H2O + NAD+ → NADH + 2 H+ + acetate  (cytosol)
   Genes: EC042_1428

3. acetyl-coenzyme A synthetase
   coenzyme A + ATP + acetate → acetyl-CoA + diphosphate + AMP  (cytosol)
   Genes: EC042_4440

Genes: EC042_4440, EC042_1611, EC042_1294, EC042_3900, EC042_2652, EC042_0393, EC042_0638, EC042_3537, EC042_0361, EC042_1428